One subsystem of MAG9 (Sahak212/metabolic_models), a genome-scale metabolic model of an organism or community that the file does not name: 7 reactions and 5 genes.

- ATP + L-Aspartate <=> ADP + 4-Phospho-L-aspartate in the cytosol. ATP:L-aspartate 4-phosphotransferase (EC 2.7.2.4), encoded by contig_201_pilon_pilon_877383_876193.
- Phosphate + NADP + L-Aspartate4-semialdehyde <=> H+ + NADPH + 4-Phospho-L-aspartate in the cytosol. L-Aspartate-4-semialdehyde:NADP+ oxidoreductase (phosphorylating) (EC 1.2.1.11), encoded by contig_201_pilon_pilon_683108_684097.
- H+ + NADH + L-Aspartate4-semialdehyde => NAD + L-Homoserine in the cytosol. L-Homoserine:NAD+ oxidoreductase (EC 1.1.1.3), encoded by contig_201_pilon_pilon_880632_879412.
- ATP + L-Homoserine => H+ + ADP + O-Phospho-L-homoserine in the cytosol. ATP:L-homoserine O-phosphotransferase (EC 2.7.1.39), encoded by contig_201_pilon_pilon_878311_877424.
- H2O + O-Phospho-L-homoserine <=> Phosphate + L-Threonine in the cytosol. O-phospho-L-homoserine phosphate-lyase (adding water;L-threonine-forming) (EC 4.2.3.1), encoded by contig_201_pilon_pilon_879394_878387.
- H+ + NADPH + L-Aspartate4-semialdehyde => NADP + L-Homoserine in the cytosol. L-Homoserine:NADP+ oxidoreductase (EC 1.1.1.3), encoded by contig_201_pilon_pilon_880632_879412.
- H2O + 4-(Phosphonooxy)-threonine <=> Phosphate + 4-Hydroxy-L-threonine in the cytosol. O-Phospho-4-hydroxy-L-threonine phospho-lyase (adding water) (EC 4.2.3.1), encoded by contig_201_pilon_pilon_879394_878387.

Genes: contig_201_pilon_pilon_877383_876193, contig_201_pilon_pilon_879394_878387, contig_201_pilon_pilon_878311_877424, contig_201_pilon_pilon_880632_879412, contig_201_pilon_pilon_683108_684097

Subsystem: THRBIOSYN-GS